blankName (saracardoso/Metabolic_Models): Drug metabolism (part 3 of 4)
Organism: Homo sapiens
572 reactions and 55 genes.

reaction | equation | compartment | EC | gene rule | PMID
14HMDZitr | 1,4-Dihydroxy-midazolam [endoplasmic reticulum] → 1,4-Dihydroxy-midazolam [cytosol] | several | - | - | - Closed in the default model.
efflux of 1,4-Dihydroxy-midazolam into hepatic vein | 1,4-Dihydroxy-midazolam [cytosol] → 1,4-Dihydroxy-midazolam [extracellular] | several | - | - | 18256203, 7199324 Closed in the default model.
oxidation of 1-OH-midazolam to 1,4-Dihydroxy-midazolam in hepatocytes | H+ + NADPH + O2 + 1'-OH-midazolam → H2O + NADP+ + 1,4-Dihydroxy-midazolam | endoplasmic reticulum | 1.14.13.-, 1.14.14.1 | CYP3A5 or CYP3A4 | 8689807, 3196361, 8185679, 18256203, 17635335 Closed in the default model.
demthylation of 15-O-desmethyl tacrolimus to 13,15-O-didesmethyl tacrolimus in hepatocytes | H+ + SAH + 15-DMT or M-III, 15-O-desmethyl tacrolimus → SAM + 13,15-O-didesmethyl tacrolimus | endoplasmic reticulum | - | - | 12190331, 7536652, 17965516 Closed in the default model.
demethylation of 15-O-desmethyl tacrolimus to 15, 31-O-Didesmethyl-tacrolimus in hepatocytes | H+ + SAH + 15-DMT or M-III, 15-O-desmethyl tacrolimus → SAM + 15,31-O-Didesmethyl-tacrolimus | endoplasmic reticulum | - | - | 12190331, 7536652, 17965516 Closed in the default model.
1531TACRitr | 15,31-O-Didesmethyl-tacrolimus [endoplasmic reticulum] → 15,31-O-Didesmethyl-tacrolimus [cytosol] | several | - | - | - Closed in the default model.
efflux of 15, 31-O-Didesmethyl-tacrolimus into bile | ATP [cytosol] + H2O [cytosol] + 15,31-O-Didesmethyl-tacrolimus [cytosol] → ADP [cytosol] + H+ [cytosol] + Pi [cytosol] + 15,31-O-Didesmethyl-tacrolimus [extracellular] | several | - | - | 10348790, 17965516, 12190331, 7534100 Closed in the default model.
exit of 15, 31-O-Didesmethyl-tacrolimus into hepatic vein | 15,31-O-Didesmethyl-tacrolimus [cytosol] → 15,31-O-Didesmethyl-tacrolimus [extracellular] | several | - | - | 10348790, 17965516, 12190331, 7534100 Closed in the default model.
demethylation of 31-O-desmethyl tacrolimus to 15, 31-O-Didesmethyl-tacrolimus in hepatocytes | H+ + SAH + 31-DMT or M-II, 31-O-desmethyl tacrolimus → SAM + 15,31-O-Didesmethyl-tacrolimus | endoplasmic reticulum | - | - | 12190331, 7536652, 17965516 Closed in the default model.
demethylation of tacrolimus to 15-O-desmethyl tacrolimus in hepatocytes | H+ + SAH + Tacrolimus → SAM + 15-DMT or M-III, 15-O-desmethyl tacrolimus | endoplasmic reticulum | - | - | 16501005, 12190331, 7536652, 1382896 Closed in the default model.
15DMTitr | 15-DMT or M-III, 15-O-desmethyl tacrolimus [endoplasmic reticulum] → 15-DMT or M-III, 15-O-desmethyl tacrolimus [cytosol] | several | - | - | - Closed in the default model.
efflux of 15-O-desmethyl tacrolimus into intestinal lumen by ABC transporter | ATP [cytosol] + H2O [cytosol] + 15-DMT or M-III, 15-O-desmethyl tacrolimus [cytosol] → ADP [cytosol] + H+ [cytosol] + Pi [cytosol] + 15-DMT or M-III, 15-O-desmethyl tacrolimus [extracellular] | several | - | - | 12190331 Closed in the default model.
exit of 15-O-desmethyl tacrolimus into portal blood | 15-DMT or M-III, 15-O-desmethyl tacrolimus [cytosol] → 15-DMT or M-III, 15-O-desmethyl tacrolimus [extracellular] | several | - | - | 12676880, 8732283, 12676880 Closed in the default model.
glucuronidation of 1-OH-midazolam in enterocytes | UDP-glucuronate + 1'-OH-midazolam → H+ + UDP + 1'-OH-midazolam-glucuronide | endoplasmic reticulum | - | UGT2B4 or UGT2B7 or UGT1A4 | 17998299 Closed in the default model.
1HMDGLUCitr | 1'-OH-midazolam-glucuronide [endoplasmic reticulum] → 1'-OH-midazolam-glucuronide [cytosol] | several | - | - | - Closed in the default model.
oxidation of midazolam to 1-OH-midazolam in hepatocytes | H+ + NADPH + O2 + Midazolam → H2O + NADP+ + 1'-OH-midazolam | endoplasmic reticulum | 1.14.13.-, 1.14.14.1 | CYP3A5 or CYP3A4 | 8689807, 3196361, 8185679, 18256203, 17635335 Closed in the default model.
1OHMDZitr | 1'-OH-midazolam [endoplasmic reticulum] → 1'-OH-midazolam [cytosol] | several | - | - | - Closed in the default model.
efflux of 1-OH-midazolam into portal blood | 1'-OH-midazolam [cytosol] → 1'-OH-midazolam [extracellular] | several | - | - | 17498391 Closed in the default model.
demethylation of tacrolimus to 31-O-desmethyl tacrolimus in hepatocytes | H+ + SAH + Tacrolimus → SAM + 31-DMT or M-II, 31-O-desmethyl tacrolimus | endoplasmic reticulum | - | - | 16501005, 12190331, 7536652, 1382896 Closed in the default model.
31DMTitr | 31-DMT or M-II, 31-O-desmethyl tacrolimus [endoplasmic reticulum] → 31-DMT or M-II, 31-O-desmethyl tacrolimus [cytosol] | several | - | - | - Closed in the default model.
efflux of 31-O-desmethyl tacrolimus into intestinal lumen by ABC transporter | ATP [cytosol] + H2O [cytosol] + 31-DMT or M-II, 31-O-desmethyl tacrolimus [cytosol] → ADP [cytosol] + H+ [cytosol] + Pi [cytosol] + 31-DMT or M-II, 31-O-desmethyl tacrolimus [extracellular] | several | - | - | 12190331 Closed in the default model.
exit of 31-O-desmethyl tacrolimus into portal blood | 31-DMT or M-II, 31-O-desmethyl tacrolimus [cytosol] → 31-DMT or M-II, 31-O-desmethyl tacrolimus [extracellular] | several | - | - | 12676880, 8732283, 12676880 Closed in the default model.
conversion of pravastatin to 3-alpha-5-beta-dihydroxy pravastatin in entercoytes | H+ + 2 NADPH + 2 O2 + pravastatin → 2 H2O + 2 NADP+ + 3'-alpha,5'beta-dihydroxy-pravastatin / 3'-alpha5'beta6'beta-trihydroxy pravastatin | endoplasmic reticulum | 1.14.13.- | CYP3A4 | 9929499, 1680649, 9804052, 11192473 Closed in the default model.
35DHPVSitr | 3'-alpha,5'beta-dihydroxy-pravastatin / 3'-alpha5'beta6'beta-trihydroxy pravastatin [endoplasmic reticulum] → 3'-alpha,5'beta-dihydroxy-pravastatin / 3'-alpha5'beta6'beta-trihydroxy pravastatin [cytosol] | several | - | - | - Closed in the default model.
3-alpha-5-beta-dihydroxy pravastatin exit into portal blood | 3'-alpha,5'beta-dihydroxy-pravastatin / 3'-alpha5'beta6'beta-trihydroxy pravastatin [cytosol] → 3'-alpha,5'beta-dihydroxy-pravastatin / 3'-alpha5'beta6'beta-trihydroxy pravastatin [extracellular] | several | - | - | 11192473 Closed in the default model.
uptake of 3-alpha-5-beta-dihydroxy pravastatin by hepatocytes | HCO3- [cytosol] + 3'-alpha,5'beta-dihydroxy-pravastatin / 3'-alpha5'beta6'beta-trihydroxy pravastatin [extracellular] → HCO3- [extracellular] + 3'-alpha,5'beta-dihydroxy-pravastatin / 3'-alpha5'beta6'beta-trihydroxy pravastatin [cytosol] | several | - | SLCO1B1 or SLCO2B1 | 17177112 Closed in the default model.
conversion of 3-hydroxy-lovastatin lactone to acid form | H2O + 3''-hydroxy-lovastatin lactone form → H+ + 3''-hydroxy-lovastatin acid form | cytosol | 3.1.1.2 | PON3 | 1929403 Closed in the default model.
release of 3-hydroxy-lovastatin acid form into bile | ATP [cytosol] + H2O [cytosol] + 3''-hydroxy-lovastatin acid form [cytosol] → ADP [cytosol] + H+ [cytosol] + Pi [cytosol] + 3''-hydroxy-lovastatin acid form [extracellular] | several | - | - | 1929403 Closed in the default model.
oxidation of pravastatin to 3-hydroxy pravastatin in hepatocytes | H+ + NADPH + O2 + pravastatin → H2O + NADP+ + 3'-S-hydroxy-pravastatin | endoplasmic reticulum | 1.14.13.-, 1.14.13.30 | CYP3A4 or CYP4F2 or CYP4F3 | 9929499, 1680649, 9804052, 11192473 Closed in the default model.
3HPVSitr | 3'-S-hydroxy-pravastatin [endoplasmic reticulum] → 3'-S-hydroxy-pravastatin [cytosol] | several | - | - | - Closed in the default model.
isomerization of pravastatin to 3-alpha-iso-pravastatin in hepatocytes | pravastatin → 3-alpha-iso-pravastatin | cytosol | - | - | 9929499, 1680649, 11192473, 9804052 Closed in the default model.
oxidation of acetaminophen to 3-OH-acetaminophen in hepatocytes | H+ + NADPH + O2 + acetaminophen/paracetamol → H2O + NADP+ + 3-hydroxy-acetaminophen | endoplasmic reticulum | 1.14.13.- | CYP2E1 or CYP2A6 | 11095574 Closed in the default model.
excretion of 4-beta-OH-gliclazide into bile | ATP [cytosol] + H2O [cytosol] + 4-beta-OH-gliclazide [cytosol] → ADP [cytosol] + H+ [cytosol] + Pi [cytosol] + 4-beta-OH-gliclazide [extracellular] | several | - | - | 1794262 Closed in the default model.
oxidation of gliclazide to 4-beta-OH-gliclazide in hepatocytes | H+ + NADPH + O2 + Gliclazide → H2O + NADP+ + 4-beta-OH-gliclazide | endoplasmic reticulum | - | - | 18204476, 1794262, 17517049, 8825191, 3984386 Closed in the default model.
4BHGLZitr | 4-beta-OH-gliclazide [endoplasmic reticulum] → 4-beta-OH-gliclazide [cytosol] | several | - | - | - Closed in the default model.
excretion of 4-beta-OH-gliclazide into hepatic vein | 4-beta-OH-gliclazide [cytosol] → 4-beta-OH-gliclazide [extracellular] | several | - | - | 8825191 Closed in the default model.
efflux of 4-OH-midazolam-glucuronide into hepatic vein | 4-OH-midazolam-glucuronide [cytosol] → 4-OH-midazolam-glucuronide [extracellular] | several | - | - | 18256203, 7199324 Closed in the default model.
glucuronidation of 4-OH-midazolam in enterocytes | UDP-glucuronate + 4-OH-midazolam → H+ + UDP + 4-OH-midazolam-glucuronide | endoplasmic reticulum | - | UGT2B4 or UGT2B7 or UGT1A4 | 8689807, 3196361, 8185679, 18256203, 17998299 Closed in the default model.
4HMDGLUCitr | 4-OH-midazolam-glucuronide [endoplasmic reticulum] → 4-OH-midazolam-glucuronide [cytosol] | several | - | - | - Closed in the default model.
oxidation of midazolam to 4-OH-midazolam in hepatocytes | H+ + NADPH + O2 + Midazolam → H2O + NADP+ + 4-OH-midazolam | endoplasmic reticulum | 1.14.13.-, 1.14.14.1 | CYP3A5 or CYP3A4 | 8689807, 3196361, 8185679, 18256203, 17635335 Closed in the default model.
4OHMDZitr | 4-OH-midazolam [endoplasmic reticulum] → 4-OH-midazolam [cytosol] | several | - | - | - Closed in the default model.
efflux of 4-OH-midazolam into hepatic vein | 4-OH-midazolam [cytosol] → 4-OH-midazolam [extracellular] | several | - | - | 18256203, 7199324 Closed in the default model.
oxidation of triol metabolite to 3-keto-5,6,-dihydroxy-pravastatin in hepatocytes | H+ + NADPH + O2 + triol metabolite of pravastatin → 2 H2O + NADP+ + 3-keto-5,6,-dihydroxy-pravastatin | endoplasmic reticulum | 1.14.13.- | CYP3A4 | 9929499, 1680649, 9804052, 11192474 Closed in the default model.
56DHPVSitr | 3-keto-5,6,-dihydroxy-pravastatin [endoplasmic reticulum] → 3-keto-5,6,-dihydroxy-pravastatin [cytosol] | several | - | - | - Closed in the default model.
efflux of 3-keto-5,6,-dihydroxy-pravastatin into bile | ATP [cytosol] + H2O [cytosol] + 3-keto-5,6,-dihydroxy-pravastatin [cytosol] → ADP [cytosol] + H+ [cytosol] + Pi [cytosol] + 3-keto-5,6,-dihydroxy-pravastatin [extracellular] | several | - | ABCC2 or ABCB11 or ABCG2 | 16714062, 17177112 Closed in the default model.
exit of 3-keto-5,6,-dihydroxy-pravastatin into hepatic vein | 3-keto-5,6,-dihydroxy-pravastatin [cytosol] → 3-keto-5,6,-dihydroxy-pravastatin [extracellular] | several | - | - | 1680649, 11192473, 9804052, 16714062, 18563955 Closed in the default model.
glucuronidation of 5-hydroxy-fluvastatin | UDP-glucuronate + 5-hydroxy-fluvastatin → H+ + UDP + 5-hydroxy-fluvastatin-glucuronide | endoplasmic reticulum | - | - | 8104114 Closed in the default model.
oxidation of fluvastatin to 5-hydroxy-fluvastatin in hepatocytes | H+ + NADPH + O2 + fluvastatin → H2O + NADP+ + 5-hydroxy-fluvastatin | endoplasmic reticulum | 1.14.13.-, 1.14.14.1 | CYP2D6 or CYP2C9 or CYP2C8 or CYP3A4 | 10064574, 11368292, 8104114, 9804052 Closed in the default model.
glucuronidation of 6-hydroxy-fluvastatin | UDP-glucuronate + 5-hydroxy-fluvastatin → H+ + UDP + 6-hydroxy-fluvastatin-glucuronide | endoplasmic reticulum | - | - | 8104114 Closed in the default model.
5OHFVSitr | 5-hydroxy-fluvastatin [endoplasmic reticulum] → 5-hydroxy-fluvastatin [cytosol] | several | - | - | - Closed in the default model.
efflux of 5-hydroxy-fluvastatin into bile for excretion into faeces | ATP [cytosol] + H2O [cytosol] + 5-hydroxy-fluvastatin [cytosol] → ADP [cytosol] + H+ [cytosol] + Pi [cytosol] + 5-hydroxy-fluvastatin [extracellular] | several | - | - | - Closed in the default model.
excretion of 6-alpha-OH-gliclazide into bile | ATP [cytosol] + H2O [cytosol] + 6-alpha-OH-gliclazide [cytosol] → ADP [cytosol] + H+ [cytosol] + Pi [cytosol] + 6-alpha-OH-gliclazide [extracellular] | several | - | - | 1794262 Closed in the default model.
oxidation of gliclazide to 6-alpha-OH-gliclazide in hepatocytes | H+ + NADPH + O2 + Gliclazide → H2O + NADP+ + 6-alpha-OH-gliclazide | endoplasmic reticulum | - | - | 18204476, 1794262, 17517049, 8825191, 3984386 Closed in the default model.
6AHGLZitr | 6-alpha-OH-gliclazide [endoplasmic reticulum] → 6-alpha-OH-gliclazide [cytosol] | several | - | - | - Closed in the default model.
excretion of 6-alpha-OH-gliclazide into hepatic vein | 6-alpha-OH-gliclazide [cytosol] → 6-alpha-OH-gliclazide [extracellular] | several | - | - | 8825191 Closed in the default model.
excretion of 6-beta-OH-gliclazide into bile | ATP [cytosol] + H2O [cytosol] + 6-beta-OH-gliclazide [cytosol] → ADP [cytosol] + H+ [cytosol] + Pi [cytosol] + 6-beta-OH-gliclazide [extracellular] | several | - | - | 1794262 Closed in the default model.
excretion of 6-beta-OH-gliclazide-glucuronide into bile | ATP [cytosol] + H2O [cytosol] + 6-beta-OH-gliclazide-glucuronide [cytosol] → ADP [cytosol] + H+ [cytosol] + Pi [cytosol] + 6-beta-OH-gliclazide-glucuronide [extracellular] | several | - | - | 1794262 Closed in the default model.
glucuronidation of 6-beta-OH-gliclazide-glucuronide in hepatocytes | UDP-glucuronate + 6-beta-OH-gliclazide → H+ + UDP + 6-beta-OH-gliclazide-glucuronide | endoplasmic reticulum | - | - | 3984386 Closed in the default model.
6BHGLZGLCitr | 6-beta-OH-gliclazide-glucuronide [endoplasmic reticulum] → 6-beta-OH-gliclazide-glucuronide [cytosol] | several | - | - | - Closed in the default model.
excretion of 6-beta-OH-gliclazide-glucuronide into hepatic vein | 6-beta-OH-gliclazide-glucuronide [cytosol] → 6-beta-OH-gliclazide-glucuronide [extracellular] | several | - | - | 8825191 Closed in the default model.
oxidation of gliclazide to 6-beta-OH-gliclazide in hepatocytes | H+ + NADPH + O2 + Gliclazide → H2O + NADP+ + 6-beta-OH-gliclazide | endoplasmic reticulum | 1.14.13.-, 1.14.14.1 | CYP2D6 or CYP2C9 or CYP2C8 or CYP2C19 | 18204476, 1794262, 17517049, 8825191, 3984386 Closed in the default model.
6BHGLZitr | 6-beta-OH-gliclazide [endoplasmic reticulum] → 6-beta-OH-gliclazide [cytosol] | several | - | - | - Closed in the default model.
excretion of 6-beta-OH-gliclazide into hepatic vein | 6-beta-OH-gliclazide [cytosol] → 6-beta-OH-gliclazide [extracellular] | several | - | - | 8825191 Closed in the default model.
efflux of 6-epipravastatin into bile | ATP [cytosol] + H2O [cytosol] + 6-epipravastatin [cytosol] → ADP [cytosol] + H+ [cytosol] + Pi [cytosol] + 6-epipravastatin [extracellular] | several | - | ABCC2 or ABCB11 or ABCG2 | 16714062, 17177112 Closed in the default model.
uptake of 6-epi-pravastatin by hepatocytes | HCO3- [cytosol] + 6-epipravastatin [extracellular] → HCO3- [extracellular] + 6-epipravastatin [cytosol] | several | - | SLCO1B1 or SLCO2B1 | 17177112 Closed in the default model.
6-epi-pravastatin exit into portal blood | 6-epipravastatin [cytosol] → 6-epipravastatin [extracellular] | several | - | - | 11192473 Closed in the default model.
isomerization of pravastatin to 6-epi-pravastatin in hepatocytes | pravastatin → 6-epipravastatin | cytosol | - | - | 9929499, 1680649, 11192473, 9804052 Closed in the default model.
oxidation of fluvastatin to 6-hydroxy-fluvastatin in hepatocytes | H+ + NADPH + O2 + fluvastatin → H2O + NADP+ + 6-hydroxy-fluvastatin | endoplasmic reticulum | 1.14.13.- | CYP2C9 | 10064574, 11368292, 8104114, 9804052 Closed in the default model.
excretion of 7-alpha-OH-gliclazide into bile | ATP [cytosol] + H2O [cytosol] + 7-alpha-OH-gliclazide [cytosol] → ADP [cytosol] + H+ [cytosol] + Pi [cytosol] + 7-alpha-OH-gliclazide [extracellular] | several | - | - | 1794262 Closed in the default model.
oxidation of gliclazide to 7-alpha-OH-gliclazide in hepatocytes | H+ + NADPH + O2 + Gliclazide → H2O + NADP+ + 7-alpha-OH-gliclazide | endoplasmic reticulum | - | - | 18204476, 1794262, 17517049, 8825191, 3984386 Closed in the default model.
7AHGLZitr | 7-alpha-OH-gliclazide [endoplasmic reticulum] → 7-alpha-OH-gliclazide [cytosol] | several | - | - | - Closed in the default model.
excretion of 7-alpha-OH-gliclazide into hepatic vein | 7-alpha-OH-gliclazide [cytosol] → 7-alpha-OH-gliclazide [extracellular] | several | - | - | 8825191 Closed in the default model.
excretion of 7-beta-OH-gliclazide into bile | ATP [cytosol] + H2O [cytosol] + 7-beta-OH-gliclazide [cytosol] → ADP [cytosol] + H+ [cytosol] + Pi [cytosol] + 7-beta-OH-gliclazide [extracellular] | several | - | - | 1794262 Closed in the default model.
excretion of 7-beta-OH-gliclazide-glucuronide into bile | ATP [cytosol] + H2O [cytosol] + 7-beta-OH-gliclazide-glucuronide [cytosol] → ADP [cytosol] + H+ [cytosol] + Pi [cytosol] + 7-beta-OH-gliclazide-glucuronide [extracellular] | several | - | - | 1794262 Closed in the default model.
glucuronidation of 7-beta-OH-gliclazide-glucuronide in hepatocytes | UDP-glucuronate + 7-beta-OH-gliclazide → H+ + UDP + 7-beta-OH-gliclazide-glucuronide | endoplasmic reticulum | - | - | 3984386 Closed in the default model.
7BHGLZGLCitr | 7-beta-OH-gliclazide-glucuronide [endoplasmic reticulum] → 7-beta-OH-gliclazide-glucuronide [cytosol] | several | - | - | - Closed in the default model.
excretion of 7-beta-OH-gliclazide-glucuronide into hepatic vein | 7-beta-OH-gliclazide-glucuronide [cytosol] → 7-beta-OH-gliclazide-glucuronide [extracellular] | several | - | - | 8825191 Closed in the default model.
oxidation of gliclazide to 7-beta-OH-gliclazide in hepatocytes | H+ + NADPH + O2 + Gliclazide → H2O + NADP+ + 7-beta-OH-gliclazide | endoplasmic reticulum | 1.14.13.-, 1.14.14.1 | CYP2C9 or CYP2C8 or CYP2C19 | 18204476, 1794262, 17517049, 8825191, 3984386 Closed in the default model.
7BHGLZitr | 7-beta-OH-gliclazide [endoplasmic reticulum] → 7-beta-OH-gliclazide [cytosol] | several | - | - | - Closed in the default model.
excretion of 7-beta-OH-gliclazide into hepatic vein | 7-beta-OH-gliclazide [cytosol] → 7-beta-OH-gliclazide [extracellular] | several | - | - | 8825191 Closed in the default model.
efflux of acetaminophen by P-gp from the enterocytes into lumen | ATP [cytosol] + H2O [cytosol] + acetaminophen/paracetamol [cytosol] → ADP [cytosol] + H+ [cytosol] + Pi [cytosol] + acetaminophen/paracetamol [extracellular] | several | 3.6.3.44 | ABCB1 | 16930294, 20955690
uptake of acetaminophen by enterocytes | acetaminophen/paracetamol [extracellular] ⇌ acetaminophen/paracetamol [cytosol] | several | - | - | 8165189, 34689
ACMPitr | acetaminophen/paracetamol [cytosol] → acetaminophen/paracetamol [endoplasmic reticulum] | several | - | - | - Closed in the default model.
glucuronidation of acetaminophen in hepatocytes | UDP-glucuronate + acetaminophen/paracetamol → H+ + UDP + Acetaminophen glucuronide | endoplasmic reticulum | 2.4.1.17 | UGT1A6 or UGT1A9 or UGT1A1 | 11714888, 11215692 Closed in the default model.
ACMPGLUitr | Acetaminophen glucuronide [endoplasmic reticulum] → Acetaminophen glucuronide [cytosol] | several | - | - | - Closed in the default model.
efflux of acetaminophen-glucuronide-conjugate from enterocytes into portal blood | ATP [cytosol] + H2O [cytosol] + Acetaminophen glucuronide [cytosol] → ADP [cytosol] + H+ [cytosol] + Pi [cytosol] + Acetaminophen glucuronide [extracellular] | several | - | ABCC3 | - Closed in the default model.
uptake of acetaminophen-glucuronide-conjugate by the hepatocytes | ATP [cytosol] + H2O [cytosol] + Acetaminophen glucuronide [extracellular] → ADP [cytosol] + H+ [cytosol] + Pi [cytosol] + Acetaminophen glucuronide [cytosol] | several | - | ABCC3 | - Closed in the default model.
NAPQIhr | H+ + NADPH + O2 + acetaminophen/paracetamol → 2 H2O + NADP+ + NAPQI | endoplasmic reticulum | - | - | - Closed in the default model.
TMACMPhr | 5 H+ + 6 NADPH + O2 + SAM + NAPQI + PAPS → 5 H2O + 6 NADP+ + SAH + thiomethyl-conjugate-acetaminophen + PAP | endoplasmic reticulum | - | - | - Closed in the default model.
PAPitr | PAP [endoplasmic reticulum] → PAP [cytosol] | several | - | - | - Closed in the default model.
glucuronidation of thiomethyl-acetaminophen conjugate in hepatocytes | UDP-glucuronate + thiomethyl-conjugate-acetaminophen → H+ + UDP + glucuronide-thiomethyl-acetaminophen conjugate | endoplasmic reticulum | - | - | 1026559 Closed in the default model.
formation of thiomethyl-sulphoxide-conjugate of acetaminophen in hepatocytes | H+ + NADPH + O2 + thiomethyl-conjugate-acetaminophen → H2O + NADP+ + thiomethyl-sulphoxide-conjugate-acetaminophen | endoplasmic reticulum | - | - | 11215692 Closed in the default model.
glucuronidation of thiomethyl-sulphoxide-conjugate of acetaminophen in hepatocytes | UDP-glucuronate + thiomethyl-sulphoxide-conjugate-acetaminophen → H+ + UDP + thiomethyl-sulphoxide-acetaminophen-glucuronide | endoplasmic reticulum | - | - | 1026559 Closed in the default model.
THSACMPitr | thiomethyl-sulphoxide-conjugate-acetaminophen [endoplasmic reticulum] → thiomethyl-sulphoxide-conjugate-acetaminophen [cytosol] | several | - | - | - Closed in the default model.
TMACMPitr | thiomethyl-conjugate-acetaminophen [endoplasmic reticulum] → thiomethyl-conjugate-acetaminophen [cytosol] | several | - | - | - Closed in the default model.
uptake of acetaminophen by the hepatocytes | ATP [cytosol] + H2O [cytosol] + acetaminophen/paracetamol [extracellular] → ADP [cytosol] + H+ [cytosol] + Pi [cytosol] + acetaminophen/paracetamol [cytosol] | several | - | ABCC3 | - Closed in the default model.
uptake of acetaminophen-glutathione-conjugate into the enterocytes | acetaminophen-glutathione-conjugate [extracellular] → acetaminophen-glutathione-conjugate [cytosol] | several | - | - | 533560 Closed in the default model.
efflux of acetaminophen-glutathione-conjugate from enterocytes into portal blood | ATP [cytosol] + H2O [cytosol] + acetaminophen-glutathione-conjugate [cytosol] → ADP [cytosol] + H+ [cytosol] + Pi [cytosol] + acetaminophen-glutathione-conjugate [extracellular] | several | - | ABCC3 | - Closed in the default model.
uptake of acetaminophen-glutathione-conjugate by the hepatocytes | ATP [cytosol] + H2O [cytosol] + acetaminophen-glutathione-conjugate [extracellular] → ADP [cytosol] + H+ [cytosol] + Pi [cytosol] + acetaminophen-glutathione-conjugate [cytosol] | several | - | ABCC3 | - Closed in the default model.
ACMPGLUTitr | acetaminophen-glutathione-conjugate [cytosol] → acetaminophen-glutathione-conjugate [endoplasmic reticulum] | several | - | - | - Closed in the default model.
ACMPGLUTTRsc | acetaminophen-glutathione-conjugate → glutamate + cysteine-conjugate-acetaminophen + glycine | endoplasmic reticulum | - | - | - Closed in the default model.
GLYitr | glycine [endoplasmic reticulum] → glycine [cytosol] | several | - | - | - Closed in the default model.
CYSACMPitr | cysteine-conjugate-acetaminophen [endoplasmic reticulum] → cysteine-conjugate-acetaminophen [cytosol] | several | - | - | - Closed in the default model.
acetylation of cysteine-conjugate-acetaminophen in hepatocytes | acetyl-CoA + cysteine-conjugate-acetaminophen → CoA + H+ + acetaminophen-mercapturate-conjugate/N-acetyl-cysteine-acetaminophen | cytosol | - | - | 11215692 Closed in the default model.
efflux of acetaminophen-mercapturate-conjugate from enterocytes into portal blood | ATP [cytosol] + H2O [cytosol] + acetaminophen-mercapturate-conjugate/N-acetyl-cysteine-acetaminophen [cytosol] → ADP [cytosol] + H+ [cytosol] + Pi [cytosol] + acetaminophen-mercapturate-conjugate/N-acetyl-cysteine-acetaminophen [extracellular] | several | - | ABCC3 | - Closed in the default model.
uptake of acetaminophen-mercapturate-conjugate by the hepatocytes | ATP [cytosol] + H2O [cytosol] + acetaminophen-mercapturate-conjugate/N-acetyl-cysteine-acetaminophen [extracellular] → ADP [cytosol] + H+ [cytosol] + Pi [cytosol] + acetaminophen-mercapturate-conjugate/N-acetyl-cysteine-acetaminophen [cytosol] | several | - | ABCC3 | - Closed in the default model.
efflux of cysteine-conjugate-acetaminophen into hepatic vein | ATP [cytosol] + H2O [cytosol] + cysteine-conjugate-acetaminophen [cytosol] → ADP [cytosol] + H+ [cytosol] + Pi [cytosol] + cysteine-conjugate-acetaminophen [extracellular] | several | - | - | 1026559, 11215692 Closed in the default model.
alternative pathway for formation of AM19 from AM1 in hepatocytes | H+ + NADPH + O2 + AM1 (cyclosporine) → H2O + NADP+ + AM19 (cyclosporine) | endoplasmic reticulum | 1.14.13.-, 1.14.14.1 | CYP3A5 or CYP3A4 | 8595701 Closed in the default model.
AM19CSitr | AM19 (cyclosporine) [endoplasmic reticulum] → AM19 (cyclosporine) [cytosol] | several | - | - | - Closed in the default model.
efflux of AM19-cyclosporine into bile | ATP [cytosol] + H2O [cytosol] + AM19 (cyclosporine) [cytosol] → ADP [cytosol] + H+ [cytosol] + Pi [cytosol] + AM19 (cyclosporine) [extracellular] | several | - | - | 8361996, 8595701, 3276417, 1788988 Closed in the default model.
efflux of AM19-cyclosporine into hepatic vein | AM19 (cyclosporine) [cytosol] → AM19 (cyclosporine) [extracellular] | several | - | - | 8361996, 8595701, 3276417, 1788988 Closed in the default model.
oxidation of AM9 to AM19 (cyclosporine) in hepatocytes | H+ + NADPH + O2 + AM9 (cyclosporine) → H2O + NADP+ + AM19 (cyclosporine) | endoplasmic reticulum | - | - | 8361996, 2568911, 10503812 Closed in the default model.
demethylation of AM1A to AM1A4N in hepatocytes | H+ + SAH + AM1A (cyclosporine) → SAM + AM1A4N (cyclosporine) | cytosol | - | - | 8361996, 2568911, 10503812 Closed in the default model.
efflux of AM1A4N-cyclosporine into bile | ATP [cytosol] + H2O [cytosol] + AM1A4N (cyclosporine) [cytosol] → ADP [cytosol] + H+ [cytosol] + Pi [cytosol] + AM1A4N (cyclosporine) [extracellular] | several | - | - | 1788988, 8361996, 8595701, 3276417 Closed in the default model.
oxidation of AM1c to AM1Ac in hepatocytes (alternative mechanism) | O2 + AM1c (cyclosporine) → H+ + H2O + AM1Ac (cyclosporine) | endoplasmic reticulum | - | - | 8595701, 8361996 Closed in the default model.
formation of AM1A-cyclosporine in hepatocytes | NADPH + O2 + AM1AL (cyclosporine) → H2O + NADP+ + AM1A (cyclosporine) | endoplasmic reticulum | - | - | 8361996, 2568911, 10503812 Closed in the default model.
AM1ACSitr | AM1A (cyclosporine) [endoplasmic reticulum] → AM1A (cyclosporine) [cytosol] | several | - | - | - Closed in the default model.
efflux of AM1A-cyclosporine into bile | ATP [cytosol] + H2O [cytosol] + AM1A (cyclosporine) [cytosol] → ADP [cytosol] + H+ [cytosol] + Pi [cytosol] + AM1A (cyclosporine) [extracellular] | several | - | - | 8361996, 8595701, 3276417, 1788988 Closed in the default model.
efflux of AM1A (cyclosporine) into portal blood | AM1A (cyclosporine) [cytosol] → AM1A (cyclosporine) [extracellular] | several | - | - | 8849485, 1389941, 8361996, 8595701 Closed in the default model.
formation of AM1AL-cyclosporine in hepatocytes | NADP+ + AM1 (cyclosporine) → H+ + NADPH + AM1AL (cyclosporine) | cytosol | - | - | 8361996, 2568911, 10503812 Closed in the default model.
efflux of AM1AL-cyclosporine into bile | ATP [cytosol] + H2O [cytosol] + AM1AL (cyclosporine) [cytosol] → ADP [cytosol] + H+ [cytosol] + Pi [cytosol] + AM1AL (cyclosporine) [extracellular] | several | - | - | 1788988, 8361996, 8595701, 3276417 Closed in the default model.
efflux of AM1AL (cyclosporine) into portal blood | AM1AL (cyclosporine) [cytosol] → AM1AL (cyclosporine) [extracellular] | several | - | - | 8849485, 1389941, 8361996, 8595701 Closed in the default model.
AM1ALCSitr | AM1AL (cyclosporine) [cytosol] → AM1AL (cyclosporine) [endoplasmic reticulum] | several | - | - | - Closed in the default model.
demethylation of AM1c9 to AM1c4N9 in hepatocytes (alternative mechanism) | H+ + SAH + AM1c9 (cyclosporine) → SAM + AM1c4N9 (cyclosporine) | cytosol | - | - | 8595701, 8361996 Closed in the default model.
efflux of AM1c4N9-cyclosporine into bile | ATP [cytosol] + H2O [cytosol] + AM1c4N9 (cyclosporine) [cytosol] → ADP [cytosol] + H+ [cytosol] + Pi [cytosol] + AM1c4N9 (cyclosporine) [extracellular] | several | - | - | 1788988, 8361996, 8595701, 3276417 Closed in the default model.
oxidation of AM1c to AM1c9 in hepatocytes (alternative mechanism) | H+ + NADPH + O2 + AM1c (cyclosporine) → H2O + NADP+ + AM1c9 (cyclosporine) | endoplasmic reticulum | - | - | 8595701, 8361996 Closed in the default model.
AM1C9CSitr | AM1c9 (cyclosporine) [endoplasmic reticulum] → AM1c9 (cyclosporine) [cytosol] | several | - | - | - Closed in the default model.
efflux of AM1c9-cyclosporine into bile | ATP [cytosol] + H2O [cytosol] + AM1c9 (cyclosporine) [cytosol] → ADP [cytosol] + H+ [cytosol] + Pi [cytosol] + AM1c9 (cyclosporine) [extracellular] | several | - | - | 8361996, 8595701, 3276417, 1788988 Closed in the default model.
efflux of AM1c9-cyclosporine into hepatic vein | AM1c9 (cyclosporine) [cytosol] → AM1c9 (cyclosporine) [extracellular] | several | - | - | 8361996, 8595701, 3276417, 1788988 Closed in the default model.
oxidation of cyclosporine to AM1c in hepatocytes | H+ + NADPH + O2 + cyclosporine → H2O + NADP+ + AM1c (cyclosporine) | endoplasmic reticulum | - | - | 8361996, 2568911, 10503812 Closed in the default model.
glucuronidation of AM1c in hepatocytes | UDP-glucuronate + AM1c (cyclosporine) → H+ + UDP + AM1c-glucuronide (cyclosporine) | endoplasmic reticulum | - | - | 8361996 Closed in the default model.
AM1CCSitr | AM1c (cyclosporine) [endoplasmic reticulum] → AM1c (cyclosporine) [cytosol] | several | - | - | - Closed in the default model.
efflux of AM1c-cyclosporine into bile | ATP [cytosol] + H2O [cytosol] + AM1c (cyclosporine) [cytosol] → ADP [cytosol] + H+ [cytosol] + Pi [cytosol] + AM1c (cyclosporine) [extracellular] | several | - | - | 8361996, 8595701, 3276417, 1788988 Closed in the default model.
efflux of AM1c-cyclosporine into hepatic vein | AM1c (cyclosporine) [cytosol] → AM1c (cyclosporine) [extracellular] | several | - | - | 8361996, 8595701, 3276417, 1788988 Closed in the default model.
oxidation of cyclosporine to AM1 in hepatocytes | H+ + NADPH + O2 + cyclosporine → H2O + NADP+ + AM1 (cyclosporine) | endoplasmic reticulum | 1.14.13.-, 1.14.14.1 | CYP3A5 or CYP3A4 | 8361996, 2568911, 10503812 Closed in the default model.
AM1CSAitr | AM1 (cyclosporine) [endoplasmic reticulum] → AM1 (cyclosporine) [cytosol] | several | - | - | - Closed in the default model.
efflux of AM1 (cyclosporine) into portal blood | AM1 (cyclosporine) [cytosol] → AM1 (cyclosporine) [extracellular] | several | - | - | 8849485, 1389941, 8361996, 8595701 Closed in the default model.
efflux of AM1-cyclosporine into bile | ATP [cytosol] + H2O [cytosol] + AM1 (cyclosporine) [cytosol] → ADP [cytosol] + H+ [cytosol] + Pi [cytosol] + AM1 (cyclosporine) [extracellular] | several | - | - | 8361996, 8595701, 3276417, 1788988 Closed in the default model.
demethylation of AM9 to AM4N9 in hepatocytes | H+ + SAH + AM9 (cyclosporine) → SAM + AM4N9 (cyclosporine) | cytosol | - | - | 8361996, 2568911, 10503812 Closed in the default model.
efflux of AM4N9-cyclosporine into hepatic vein | AM4N9 (cyclosporine) [cytosol] → AM4N9 (cyclosporine) [extracellular] | several | - | - | 8361996, 8595701, 3276417, 1788988 Closed in the default model.
efflux of AM4N9-cyclosporine into bile | ATP [cytosol] + H2O [cytosol] + AM4N9 (cyclosporine) [cytosol] → ADP [cytosol] + H+ [cytosol] + Pi [cytosol] + AM4N9 (cyclosporine) [extracellular] | several | - | - | 8361996, 8595701, 3276417, 1788988 Closed in the default model.